EMBL GEMs Pseudoflavonifractor capillosus ATCC 29799: Glycine, serine, alanine, and threonine metabolism
Organism: Pseudoflavonifractor capillosus ATCC 29799
3 reactions and 3 genes.
The model file names no subsystems; reactions are grouped by the subsystem or pathway that their identifiers have in BiGG, VMH, KEGG or MetaCyc, so a group may be only a fragment of its pathway.

1. HSDx, EC 1.1.1.3
   L-Homoserine + NAD+ <-> L-Aspartate 4-semialdehyde + H+ + NADH  (cytosol)
   Genes: WP_006574673.1

2. L-allo-Threonine Aldolase (THRA2i), EC 4.1.2.5
   L-Allo-threonine -> Acetaldehyde + Glycine  (cytosol)
   Genes: WP_006572646.1

3. Threonine aldolase (THRAi), EC 4.1.2.5
   L-Threonine -> Acetaldehyde + Glycine  (cytosol)
   Genes: WP_006572646.1 or WP_006572837.1